# O-Antigen nucleotide sugar biosynthesis - Staphylococcus aureus subsp. aureus ED98
KEGG pathway sad00541
Organism: Staphylococcus aureus subsp. aureus ED98 (Prokaryotes > Bacteria > Bacilli > Staphylococcus)
Genes are placed on KEGG's reference pathway by orthology. The organism may not use every step.
Class: Metabolism > Glycan biosynthesis and metabolism

UDP-L-FucNAc biosynthesis, UDP-GlcNAc => UDP-L-FucNAc (module M00923, complete in this genome):
1. UDP-N-acetyl-alpha-D-glucosamine => UDP-2-acetamido-2,6-dideoxy-beta-L-arabino-hexos-4-ulose. UDP-N-acetyl-alpha-D-glucosamine <=> UDP-2-acetamido-2,6-dideoxy-beta-L-arabino-hexos-4-ulose + H2O (R09697, EC 4.2.1.115). Catalysed by UDP-N-acetylglucosamine 4,6-dehydratase: cap5E (SAAV_0121).
2. UDP-2-acetamido-2,6-dideoxy-beta-L-arabino-hexos-4-ulose <=> UDP-2-acetamido-2,6-dideoxy-beta-L-lyxo-4-hexulose (R12553, EC 1.1.1.367). Catalysed by UDP-2-acetamido-2,6-beta-L-arabino-hexul-4-ose reductase: cap5F (SAAV_0122).
3. UDP-2-acetamido-2,6-dideoxy-beta-L-lyxo-4-hexulose => UDP-2-acetamido-2,6-dideoxy-beta-L-talose. UDP-2-acetamido-2,6-dideoxy-beta-L-lyxo-4-hexulose + NADPH + H+ <=> UDP-2-acetamido-2,6-dideoxy-beta-L-talose + NADP+ (R12552, EC 1.1.1.367). Catalysed by UDP-2-acetamido-2,6-beta-L-arabino-hexul-4-ose reductase: cap5F.
4. UDP-2-acetamido-2,6-dideoxy-beta-L-talose <=> UDP-N-acetyl-beta-L-fucosamine (R10676, EC 5.1.3.28). Catalysed by UDP-N-acetyl-L-fucosamine synthase: cap5G (SAAV_0123).

UDP-ManNAcA biosynthesis, UDP-GlcNAc => UDP-ManNAcA (module M01014, complete in this genome):
1. UDP-N-acetyl-alpha-D-glucosamine <=> UDP-N-acetyl-D-mannosamine (R00420, EC 5.1.3.14). Catalysed by UDP-N-acetylglucosamine 2-epimerase (non-hydrolysing): cap5P (SAAV_0132), SAAV_2166.
2. UDP-N-acetyl-D-mannosamine => UDP-N-acetyl-D-mannosaminouronate. UDP-N-acetyl-D-mannosamine + 2 NAD+ + H2O <=> UDP-N-acetyl-D-mannosaminouronate + 2 NADH + 2 H+ (R03317, EC 1.1.1.336). Catalysed by UDP-N-acetyl-D-mannosaminuronic acid dehydrogenase: cap5O (SAAV_0131).

Further reactions:
UDP-N-acetyl-alpha-D-glucosamine => UDP-2-acetamido-4-dehydro-2,6-dideoxyglucose. UDP-N-acetyl-alpha-D-glucosamine <=> UDP-2-acetamido-4-dehydro-2,6-dideoxyglucose + H2O (R10266, EC 4.2.1.135). Catalysed by UDP-N-acetylglucosamine 4,6-dehydratase: cap5D (SAAV_0120).
N-Acetylneuraminate => N-Acetyl-D-mannosamine. N-Acetylneuraminate <=> N-Acetyl-D-mannosamine + Pyruvate (R01811, EC 4.1.3.3). Catalysed by N-acetylneuraminate lyase: nanA (SAAV_0282).
D-Glucose 1-phosphate <=> UDP-glucose. UTP + D-Glucose 1-phosphate <=> Diphosphate + UDP-glucose (R00289, EC 2.7.7.9). Catalysed by UTP--glucose-1-phosphate uridylyltransferase: galU (SAAV_2565).
N-Acetyl-alpha-D-glucosamine 1-phosphate => UDP-N-acetyl-alpha-D-glucosamine. UTP + N-Acetyl-alpha-D-glucosamine 1-phosphate <=> Diphosphate + UDP-N-acetyl-alpha-D-glucosamine (R00416, EC 2.7.7.23). Catalysed by bifunctional UDP-N-acetylglucosamine pyrophosphorylase / glucosamine-1-phosphate N-acetyltransferase: glmU (SAAV_0446).

Modules complete in this genome:
UDP-L-FucNAc biosynthesis, UDP-GlcNAc => UDP-L-FucNAc (M00923)
UDP-ManNAcA biosynthesis, UDP-GlcNAc => UDP-ManNAcA (M01014)
